A KEGG organism pathway
Organism: Granulibacter bethesdensis CGDNIH1 (Prokaryotes > Bacteria > Alphaproteobacteria > Granulibacter)
Genes are placed on KEGG's reference pathway by orthology. The organism may not use every step.

[Reactions]
  Acrylamide => Acrylic acid. Acrylic acid + Ammonia <=> Acrylamide + H2O (R05551, EC 3.5.1.4). Catalysed by amidase: GbCGDNIH1_1839.
  2-Phenylacetamide => Phenylacetic acid. 2-Phenylacetamide + H2O <=> Phenylacetic acid + Ammonia (R02540, EC 3.5.1.4). Catalysed by amidase: GbCGDNIH1_1839.

This pathway is Styrene degradation - Granulibacter bethesdensis CGDNIH1.
KEGG pathway gbe00643
Class: Metabolism > Xenobiotics biodegradation and metabolism
